Chloroalkane and chloroalkene degradation in Lacticaseibacillus rhamnosus
Subsystem of Lactobacillus rhamnosus strain Lr140 (Tjmoutinho/Lactobacillus), a genome-scale metabolic model of Lacticaseibacillus rhamnosus. It holds 3 reactions and 4 genes.
The model file names no subsystems; reactions are grouped by the subsystem or pathway that their identifiers have in BiGG, VMH, KEGG or MetaCyc, so a group may be only a fragment of its pathway.

1. trans-3-Chloro-2-propene-1-ol:NAD+ oxidoreductase (rxn14054_c), EC 1.1.1.1
   NAD + trans-3-Chloro-2-propene-1-ol ⇌ NADH + H+ + 3-Chloroallyl aldehyde  (cytosol)
   Genes: 47715__SBML_DOT\SBML_DOT__peg_._250 or 47715__SBML_DOT\SBML_DOT__peg_._2570 or 47715__SBML_DOT\SBML_DOT__peg_._3618

2. cis-3-Chloro-2-propene-1-ol:NAD+ oxidoreductase (rxn14089_c), EC 1.1.1.1
   NAD + cis-3-Chloro-2-propene-1-ol ⇌ NADH + H+ + cis-3-Chloroallyl aldehyde  (cytosol)
   Genes: 47715__SBML_DOT\SBML_DOT__peg_._250 or 47715__SBML_DOT\SBML_DOT__peg_._2570 or 47715__SBML_DOT\SBML_DOT__peg_._3618

3. dichloromethane chloride-lyase (adding H2O; chloride-hydrolysing; formaldehyde-forming) (rxn00428_c), EC 4.5.1.3
   H2O + Dichloromethane ⇌ Formaldehyde + 2 H+ + 2 Cl-  (cytosol)
   Genes: 47715__SBML_DOT\SBML_DOT__peg_._3643

Genes: 47715__SBML_DOT\SBML_DOT__peg_._250, 47715__SBML_DOT\SBML_DOT__peg_._2570, 47715__SBML_DOT\SBML_DOT__peg_._3618, 47715__SBML_DOT\SBML_DOT__peg_._3643